Purine and Pyrimidine Biosynthesis in an organism or community that the file does not name
Subsystem of R_hominis (behzadk/ParaGEM), a genome-scale metabolic model of an organism or community that the file does not name. It holds 22 reactions and 23 genes.
The model file names no subsystems; reactions are grouped by the subsystem or pathway that their identifiers have in BiGG, VMH, KEGG or MetaCyc, so a group may be only a fragment of its pathway.

- L-Aspartate + GTP + IMP => N6-(1,2-Dicarboxyethyl)-AMP + GDP + 2 H+ + Phosphate in the cytosol. Adenylosuccinate synthase (EC 6.3.4.4), encoded by AEN96969_1.
- N6-(1,2-Dicarboxyethyl)-AMP <=> AMP + Fumarate in the cytosol. Adenylsuccinate lyase (EC 4.3.2.2), encoded by AEN96160_1.
- (S)-2-[5-Amino-1-(5-phospho-D-ribosyl)imidazole-4-carboxamido]succinate <=> 5-Amino-1-(5-Phospho-D-ribosyl)imidazole-4-carboxamide + Fumarate in the cytosol. Adenylosuccinate lyase (EC 4.3.2.2), encoded by AEN96160_1.
- 10-Formyltetrahydrofolate + 5-Amino-1-(5-Phospho-D-ribosyl)imidazole-4-carboxamide <=> 5-Formamido-1-(5-phospho-D-ribosyl)imidazole-4-carboxamide + 5,6,7,8-Tetrahydrofolate in the cytosol. Phosphoribosylaminoimidazolecarboxamide formyltransferase (EC 2.1.2.3), encoded by AEN97093_1.
- H2O + IMP <=> 5-Formamido-1-(5-phospho-D-ribosyl)imidazole-4-carboxamide in the cytosol. IMP cyclohydrolase (EC 3.5.4.10), encoded by AEN97093_1.
- 10-Formyltetrahydrofolate + N1-(5-Phospho-D-ribosyl)glycinamide <=> N2-Formyl-N1-(5-phospho-D-ribosyl)glycinamide + H+ + 5,6,7,8-Tetrahydrofolate in the cytosol. Phosphoribosylglycinamide formyltransferase (EC 2.1.2.2), encoded by AEN95966_1.
- ATP + N2-Formyl-N1-(5-phospho-D-ribosyl)glycinamide + L-Glutamine + H2O => ADP + 2-(Formamido)-N1-(5-phospho-D-ribosyl)acetamidine + L-Glutamate + H+ + Phosphate in the cytosol. Phosphoribosylformylglycinamidine synthase (EC 6.3.5.3), encoded by AEN96148_1.
- ATP + 2-(Formamido)-N1-(5-phospho-D-ribosyl)acetamidine => ADP + 5-amino-1-(5-phospho-D-ribosyl)imidazole + 2 H+ + Phosphate in the cytosol. Phosphoribosylaminoimidazole synthase (EC 6.3.3.1), encoded by AEN95965_1.
- 5-amino-1-(5-phospho-D-ribosyl)imidazole + ATP + Bicarbonate => 5-phosphoribosyl-5-carboxyaminoimidazole + ADP + H+ + Phosphate in the cytosol. Phosphoribosylaminoimidazole carboxylase (EC 6.3.4.18), encoded by AEN96399_1.
- 5-amino-1-(5-phospho-D-ribosyl)imidazole-4-carboxylate <=> 5-phosphoribosyl-5-carboxyaminoimidazole in the cytosol. Phosphoribosylaminoimidazole carboxylase (mutase rxn) (EC 5.4.99.18), encoded by AEN96399_1.
- L-Aspartate + Carbamoyl phosphate => N-Carbamoyl-L-aspartate + H+ + Phosphate in the cytosol. Aspartate carbamoyltransferase (EC 2.1.3.2), encoded by AEN97120_1 and AEN97121_1.
- (S)-Dihydroorotate + H2O <=> N-Carbamoyl-L-aspartate + H+ in the cytosol. Dihydroorotase (EC 3.5.2.3), encoded by AEN95926_1.
- ATP + L-Glutamine + H2O + UTP => ADP + CTP + L-Glutamate + 2 H+ + Phosphate in the cytosol. CTP synthase (glutamine) (EC 6.3.4.2), encoded by AEN95614_1.
- (S)-Dihydroorotate + O2 => Hydrogen peroxide + Orotate in the cytosol. Dihydoorotic acid dehydrogenase  irreversible (EC 1.3.99.11), encoded by AEN95927_1 and AEN95928_1.
- Orotidine 5'-phosphate + Diphosphate <=> Orotate + 5-Phospho-alpha-D-ribose 1-diphosphate in the cytosol. Orotate phosphoribosyltransferase (EC 2.4.2.10), encoded by AEN95959_1.
- L-Glutamine + H2O + 5-Phospho-alpha-D-ribose 1-diphosphate => L-Glutamate + Diphosphate + 5-Phospho-beta-D-ribosylamine in the cytosol. Glutamine phosphoribosyldiphosphate amidotransferase (EC 2.4.2.14), encoded by AEN96158_1 or AEN97593_1.
- ATP + Glycine + 5-Phospho-beta-D-ribosylamine <=> ADP + N1-(5-Phospho-D-ribosyl)glycinamide + H+ + Phosphate in the cytosol. Phosphoribosylglycinamide synthase (EC 6.3.4.13), encoded by AEN95967_1.
- H2O + IMP + NAD+ => H+ + NADH + Xanthosine 5'-phosphate in the cytosol. IMP dehydrogenase (EC 1.1.1.205), encoded by AEN96174_1.
- ATP + L-Glutamine + H2O + Xanthosine 5'-phosphate => AMP + L-Glutamate + GMP + 2 H+ + Diphosphate in the cytosol. GMP synthase (EC 6.3.5.2), encoded by AEN96025_1 or AEN97714_1.
- DATP + GMP <=> DADP + GDP in the cytosol. Guanylate kinase  GMPdATP (EC 2.7.4.8), encoded by AEN96582_1.
- H+ + Orotidine 5'-phosphate => CO2 + UMP in the cytosol. Orotidine-5'-phosphate decarboxylase (EC 4.1.1.23), encoded by AEN98057_1.
- 5-amino-1-(5-phospho-D-ribosyl)imidazole-4-carboxylate + L-Aspartate + ATP => (S)-2-[5-Amino-1-(5-phospho-D-ribosyl)imidazole-4-carboxamido]succinate + ADP + H+ + Phosphate in the cytosol. Phosphoribosylaminoimidazolesuccinocarboxamide synthase (EC 6.3.2.6), encoded by AEN96157_1.

Genes: AEN96160_1, AEN96969_1, AEN97093_1, AEN96399_1, AEN97120_1, AEN97121_1, AEN95614_1, AEN95927_1, AEN95928_1, AEN95926_1, AEN95966_1, AEN96582_1, AEN96158_1, AEN97593_1, AEN96025_1, AEN97714_1, AEN96174_1, AEN98057_1, AEN95959_1, AEN95967_1, AEN95965_1, AEN96157_1, AEN96148_1